Path2Models BMID000000140441: Biosynthesis of ansamycins
Organism: Chlamydophila caviae (strain GPIC)
1 reaction and 1 gene.
The model assigns no subsystems; reactions are grouped by the KEGG pathway of their KEGG reaction, so a group may be only a fragment of its pathway. Arrows are two-way because the pipeline did not curate directions.

reaction | equation | compartment | EC | gene rule | PMID
MNXR60191_i: sedoheptulose-7-phosphate:D-glyceraldehyde-3-phosphate glycolaldehydetransferase | sedoheptulose 7-phosphate(2-) + 1-deoxy-1-imino-D-erythrose 4-phosphate <-> 3-amino-3-deoxy-D-fructose 6-phosphate + D-ribose 5-phosphate | intracellular | 2.2.1.-, 2.2.1.1 | CCA00875 | -